blankName (QuantitativeBiology/ai-hackathon-humangem): Omega-3 fatty acid metabolism
Organism: Homo sapiens
74 reactions and 52 genes.

1. MAR02472, EC 1.14.19.-
   H+ + linolenoyl-CoA + NADPH + O2 => (6Z,9Z,12Z,15Z)-octadecatetraenoyl-CoA + 2 H2O + NADP+  (cytosol)
   Genes: FADS2 or FADS1 or FADS3

2. MAR02475, EC 2.3.1.199
   (6Z,9Z,12Z,15Z)-octadecatetraenoyl-CoA + H+ + malonyl-CoA => 3-keto-eicosa-8,11,14,17-all-cis-tetraenoyl-CoA + CO2 + CoA  (cytosol)
   Genes: ELOVL5 or ELOVL1 or ELOVL4 or ELOVL3 or ELOVL7 or ELOVL6 or ELOVL2
   Evidence: PMID 10970790, 10970790
   MetaNetX MNXR103792

3. MAR02478, EC 1.1.1.330
   3-keto-eicosa-8,11,14,17-all-cis-tetraenoyl-CoA + H+ + NADPH => 3(S)-hydroxy-all-cis-8,11,14,17-eicosatetraenoyl-CoA + NADP+  (cytosol)
   Genes: HSD17B12
   Evidence: PMID 10970790, 10970790
   MetaNetX MNXR103794

4. MAR02480, EC 4.2.1.134
   3(S)-hydroxy-all-cis-8,11,14,17-eicosatetraenoyl-CoA => eicosa-(2E,8Z,11Z,14Z,17Z)-pentaenoyl-CoA + H2O  (cytosol)
   Genes: HACD3 or HIGD2A or HACD1 or HACD4 or HACD2
   Evidence: PMID 10970790, 10970790
   MetaNetX MNXR103795

5. MAR02482, EC 1.3.1.93
   eicosa-(2E,8Z,11Z,14Z,17Z)-pentaenoyl-CoA + H+ + NADPH => (8Z,11Z,14Z,17Z)-eicosatetraenoyl-CoA + NADP+  (cytosol)
   Genes: TECR or TECRL
   Evidence: PMID 10970790, 10970790
   MetaNetX MNXR103790

6. MAR02484, EC 1.14.19.-
   (8Z,11Z,14Z,17Z)-eicosatetraenoyl-CoA + H+ + NADPH + O2 => (5Z,8Z,11Z,14Z,17Z)-eicosapentaenoyl-CoA + 2 H2O + NADP+  (cytosol)
   Genes: FADS2 or FADS1 or FADS3

7. MAR02486, EC 2.3.1.199
   (5Z,8Z,11Z,14Z,17Z)-eicosapentaenoyl-CoA + H+ + malonyl-CoA => 3-oxo-docosa-7,10,13,16,19-all-cis-pentaenoyl-CoA + CO2 + CoA  (cytosol)
   Genes: ELOVL5 or ELOVL1 or ELOVL4 or ELOVL3 or ELOVL7 or ELOVL6 or ELOVL2
   Evidence: PMID 10970790, 10970790
   MetaNetX MNXR103797

8. MAR02489, EC 1.1.1.330
   3-oxo-docosa-7,10,13,16,19-all-cis-pentaenoyl-CoA + H+ + NADPH => 3(S)-hydroxy-docosa-7,10,13,16,19-all-cis-pentaenoyl-CoA + NADP+  (cytosol)
   Genes: HSD17B12
   Evidence: PMID 10970790, 10970790
   MetaNetX MNXR103798

9. MAR02491, EC 4.2.1.134
   3(S)-hydroxy-docosa-7,10,13,16,19-all-cis-pentaenoyl-CoA => 2-trans-7,10,13,16,19-all-cis-docosahexaenoyl-CoA + H2O  (cytosol)
   Genes: HACD3 or HIGD2A or HACD1 or HACD4 or HACD2
   Evidence: PMID 10970790, 10970790
   MetaNetX MNXR103799

10. MAR02493, EC 1.3.1.93
   2-trans-7,10,13,16,19-all-cis-docosahexaenoyl-CoA + H+ + NADPH => (7Z,10Z,13Z,16Z,19Z)-docosapentaenoyl-CoA + NADP+  (cytosol)
   Genes: TECR or TECRL
   Evidence: PMID 10970790, 10970790
   MetaNetX MNXR103796

11. MAR02495
   (7Z,10Z,13Z,16Z,19Z)-docosapentaenoyl-CoA + H+ + NADPH + O2 => (4Z,7Z,10Z,13Z,16Z,19Z)-docosahexaenoyl-CoA + 2 H2O + NADP+  (cytosol)

12. MAR02497, EC 2.3.1.199
   (7Z,10Z,13Z,16Z,19Z)-docosapentaenoyl-CoA + H+ + malonyl-CoA => CO2 + CoA + 3-oxo-all-cis-6,9,12,15,18-tetracosapentaenoyl-CoA  (cytosol)
   Genes: ELOVL5 or ELOVL1 or ELOVL4 or ELOVL3 or ELOVL7 or ELOVL6 or ELOVL2
   Evidence: PMID 10970790, 10970790
   MetaNetX MNXR103801

13. MAR02499, EC 1.1.1.330
   H+ + NADPH + 3-oxo-all-cis-6,9,12,15,18-tetracosapentaenoyl-CoA => 3(S)-hydroxy-tetracosa-9,12,15,18,21-all-cis-pentaenoyl-CoA + NADP+  (cytosol)
   Genes: HSD17B12
   Evidence: PMID 10970790, 10970790
   MetaNetX MNXR103802

14. MAR02501, EC 4.2.1.134
   3(S)-hydroxy-tetracosa-9,12,15,18,21-all-cis-pentaenoyl-CoA => 2-trans-9,12,15,18,21-all-cis-tetracosahexaenoyl-CoA + H2O  (cytosol)
   Genes: HACD3 or HIGD2A or HACD1 or HACD4 or HACD2
   Evidence: PMID 10970790, 10970790
   MetaNetX MNXR103803

15. MAR02503, EC 1.3.1.93
   2-trans-9,12,15,18,21-all-cis-tetracosahexaenoyl-CoA + H+ + NADPH => (9Z,12Z,15Z,18Z,21Z)-tetracosapentaenoyl-CoA + NADP+  (cytosol)
   Genes: TECR or TECRL
   Evidence: PMID 10970790, 10970790
   MetaNetX MNXR103800

16. MAR02505, EC 1.14.19.3
   (9Z,12Z,15Z,18Z,21Z)-tetracosapentaenoyl-CoA + H+ + NADH + O2 => (6Z,9Z,12Z,15Z,18Z,21Z)-tetracosahexaenoyl-CoA + 2 H2O + NAD+  (cytosol)
   Genes: FADS2 or FADS1 or FADS3

17. MAR02515, EC 2.3.1.199
   (8Z,11Z,14Z,17Z)-eicosatetraenoyl-CoA + H+ + malonyl-CoA => 3-oxo-docosa-10,13,16,19-all-cis-tetraenoyl-CoA + CO2 + CoA  (cytosol)
   Genes: ELOVL5 or ELOVL1 or ELOVL4 or ELOVL3 or ELOVL7 or ELOVL6 or ELOVL2
   Evidence: PMID 10970790, 10970790
   MetaNetX MNXR103821

18. MAR02516, EC 1.1.1.330
   3-oxo-docosa-10,13,16,19-all-cis-tetraenoyl-CoA + H+ + NADPH => 3(S)-hydroxy-docosa-10,13,16,19-all-cis-tetraenoyl-CoA + NADP+  (cytosol)
   Genes: HSD17B12
   Evidence: PMID 10970790, 10970790
   MetaNetX MNXR103822

19. MAR02518, EC 4.2.1.134
   3(S)-hydroxy-docosa-10,13,16,19-all-cis-tetraenoyl-CoA => H2O + trans,cis,cis,cis,cis-2,10,13,16,19-docosapentaenoyl-CoA  (cytosol)
   Genes: HACD3 or HIGD2A or HACD1 or HACD4 or HACD2
   Evidence: PMID 10970790, 10970790
   MetaNetX MNXR103823

20. MAR02520, EC 1.3.1.93
   H+ + NADPH + trans,cis,cis,cis,cis-2,10,13,16,19-docosapentaenoyl-CoA => 10,13,16,19-docosatetraenoyl-CoA + NADP+  (cytosol)
   Genes: TECR or TECRL
   Evidence: PMID 10970790, 10970790
   MetaNetX MNXR103820

21. MAR02522, EC 2.3.1.199
   10,13,16,19-docosatetraenoyl-CoA + H+ + malonyl-CoA => 3-oxo-tetracosa-12,15,18,21-all-cis-tetraenoyl-CoA + CO2 + CoA  (cytosol)
   Genes: ELOVL5 or ELOVL1 or ELOVL4 or ELOVL3 or ELOVL7 or ELOVL6 or ELOVL2
   Evidence: PMID 10970790, 10970790
   MetaNetX MNXR103825

22. MAR02524, EC 1.1.1.330
   3-oxo-tetracosa-12,15,18,21-all-cis-tetraenoyl-CoA + H+ + NADPH => 3(S)-hydroxy-tetracosa-12,15,18,21-all-cis-tetraenoyl-CoA + NADP+  (cytosol)
   Genes: HSD17B12
   Evidence: PMID 10970790, 10970790
   MetaNetX MNXR103826

23. MAR02526, EC 4.2.1.134
   3(S)-hydroxy-tetracosa-12,15,18,21-all-cis-tetraenoyl-CoA => H2O + trans,cis,cis,cis,cis-2,12,15,18,21-tetracosapentaenoyl-CoA  (cytosol)
   Genes: HACD3 or HIGD2A or HACD1 or HACD4 or HACD2
   Evidence: PMID 10970790, 10970790
   MetaNetX MNXR103827

24. MAR02528, EC 1.3.1.93
   H+ + NADPH + trans,cis,cis,cis,cis-2,12,15,18,21-tetracosapentaenoyl-CoA => 12,15,18,21-tetracosatetraenoyl-CoA + NADP+  (cytosol)
   Genes: TECR or TECRL
   Evidence: PMID 10970790, 10970790
   MetaNetX MNXR103824

25. MAR02510, EC 1.3.3.6
   (6Z,9Z,12Z,15Z,18Z,21Z)-tetracosahexaenoyl-CoA + FAD => delta2-THA-CoA + FADH2  (peroxisome)
   Genes: ACOX3 or ACOX1
   Evidence: PMID 11734209, 11734209

26. MAR02511, EC 4.2.1.17
   delta2-THA-CoA + H2O => 3-hydroxy-THA-CoA  (peroxisome)
   Genes: HADHA and EHHADH and ECI1 and ECI2
   Evidence: PMID 11734209, 11734209

27. MAR02512, EC 1.1.1.35, 1.1.1.211
   3-hydroxy-THA-CoA + NAD+ => 3-keto-THA-CoA + H+ + NADH  (peroxisome)
   Genes: ACAA1 and EHHADH and HSD17B4
   Evidence: PMID 11734209, 11734209

28. (4Z,7Z,10Z,13Z,16Z,19Z)-docosahexaenoyl-CoA:acetyl-CoA C-acyltransferase, EC 2.3.1.16
   3-keto-THA-CoA + CoA => (4Z,7Z,10Z,13Z,16Z,19Z)-docosahexaenoyl-CoA + acetyl-CoA  (peroxisome)
   Genes: ACAA1 and MYO5B
   Evidence: PMID 11734209, 11734209
   KEGG R07937

29. MAR02530, EC 2.3.1.199
   H+ + linolenoyl-CoA + malonyl-CoA => 3-oxoeicosa-cis,cis,cis-11,14,17-trienoyl-CoA + CO2 + CoA  (cytosol)
   Genes: ELOVL5 or ELOVL1 or ELOVL4 or ELOVL3 or ELOVL7 or ELOVL6 or ELOVL2
   Evidence: PMID 10970790, 10970790
   MetaNetX MNXR103812

30. MAR02533, EC 1.1.1.330
   3-oxoeicosa-cis,cis,cis-11,14,17-trienoyl-CoA + H+ + NADPH => (3S)-hydroxy-eicosa-cis,cis,cis-11,14,17-trienoyl-CoA + NADP+  (cytosol)
   Genes: HSD17B12
   Evidence: PMID 10970790, 10970790
   MetaNetX MNXR103813

31. MAR02535, EC 4.2.1.134
   (3S)-hydroxy-eicosa-cis,cis,cis-11,14,17-trienoyl-CoA => H2O + trans,cis,cis,cis-2,11,14,17-eicosatetraenoyl-CoA  (cytosol)
   Genes: HACD3 or HIGD2A or HACD1 or HACD4 or HACD2
   Evidence: PMID 10970790, 10970790
   MetaNetX MNXR103814

32. MAR02537, EC 1.3.1.93
   H+ + NADPH + trans,cis,cis,cis-2,11,14,17-eicosatetraenoyl-CoA => (11Z,14Z,17Z)-eicosatrienoyl-CoA + NADP+  (cytosol)
   Genes: TECR or TECRL
   Evidence: PMID 10970790, 10970790
   MetaNetX MNXR103815

33. MAR02540, EC 2.3.1.199
   (11Z,14Z,17Z)-eicosatrienoyl-CoA + H+ + malonyl-CoA => 3-oxo-docosa-13,16,19-all-cis-trienoyl-CoA + CO2 + CoA  (cytosol)
   Genes: ELOVL5 or ELOVL1 or ELOVL4 or ELOVL3 or ELOVL7 or ELOVL6 or ELOVL2
   Evidence: PMID 10970790, 10970790
   MetaNetX MNXR103821

34. MAR02541, EC 1.1.1.330
   3-oxo-docosa-13,16,19-all-cis-trienoyl-CoA + H+ + NADPH => 3(S)-hydroxy-docosa-13,16,19-all-cis-trienoyl-CoA + NADP+  (cytosol)
   Genes: HSD17B12
   Evidence: PMID 10970790, 10970790
   MetaNetX MNXR103822

35. MAR02542, EC 4.2.1.134
   3(S)-hydroxy-docosa-13,16,19-all-cis-trienoyl-CoA => H2O + trans,cis,cis,cis-2,13,16,19-docosatetraenoyl-CoA  (cytosol)
   Genes: HACD3 or HIGD2A or HACD1 or HACD4 or HACD2
   Evidence: PMID 10970790, 10970790
   MetaNetX MNXR103823

36. MAR02543, EC 1.3.1.93
   H+ + NADPH + trans,cis,cis,cis-2,13,16,19-docosatetraenoyl-CoA => 13,16,19-docosatrienoyl-CoA + NADP+  (cytosol)
   Genes: TECR or TECRL
   Evidence: PMID 10970790, 10970790
   MetaNetX MNXR103820

37. MAR02544, EC 1.13.11.34
   EPA + O2 => 5(S)-HpEPE  (cytosol)
   Genes: ALOX5
   Evidence: PMID 10617998
   MetaNetX MNXR103921

38. MAR02545
   5(S)-HEPE + H2O <=> 5(S)-HpEPE + 2 H+  (cytosol)
   Evidence: PMID 6330066
   MetaNetX MNXR103927

39. MAR02549
   5(S)-HpEPE <=> H2O + leukotriene A5  (cytosol)
   Evidence: PMID 8847485
   MetaNetX MNXR103922

40. MAR02550
   H2O + leukotriene A5 => 5,12-dihydroxy-(6E)-LTB5  (cytosol)
   Evidence: PMID 8847485
   MetaNetX MNXR103926

41. MAR02551, EC 3.3.2.6
   H2O + leukotriene A5 <=> leukotriene B5  (cytosol)
   Genes: LTA4H
   Evidence: PMID 6330066, 6096400
   MetaNetX MNXR103925

42. MAR02553, EC 1.14.13.30
   H+ + leukotriene B5 + NADPH + O2 => 20-hydroxy-LTB5 + H2O + NADP+  (cytosol)
   Genes: CYP4F11 or CYP4F22 or CYP4F2 or CYP4F8 or CYP4F3
   Evidence: PMID 8847485
   MetaNetX MNXR103937

43. MAR02552, EC 4.4.1.20
   GSH + leukotriene A5 <=> leukotriene C5  (cytosol)
   Genes: LTC4S
   Evidence: PMID 6096400, 6330066
   MetaNetX MNXR103929

44. MAR02556, EC 2.3.2.2
   H2O + leukotriene C5 <=> glutamate + leukotriene D5  (cytosol)
   Genes: GGT5 or GGT1 or GGTLC2 or GGT7 or GGT6 or GGTLC3
   Evidence: PMID 6096400, 6330066
   MetaNetX MNXR103928

45. MAR02546, EC 1.1.1.184
   5(S)-HEPE + NADP+ <=> 5-oxo-EPE + H+ + NADPH  (cytosol)
   Genes: DHRS4 or CBR1 or CBR3
   Evidence: PMID 8847485
   MetaNetX MNXR103935

46. MAR02548, EC 1.1.1.184
   5(S)-HEPE + NADP+ <=> 5-oxo-EPE + H+ + NADPH  (peroxisome)
   Genes: DHRS4 or CBR1 or CBR3
   Evidence: PMID 8847485
   MetaNetX MNXR103935

47. MAR02555, EC 1.14.13.30
   H+ + leukotriene B5 + NADPH + O2 => 20-hydroxy-LTB5 + H2O + NADP+  (endoplasmic reticulum)
   Genes: CYP4F11 or CYP4F22 or CYP4F2 or CYP4F8 or CYP4F3
   Evidence: PMID 8847485
   MetaNetX MNXR103937

48. MAR02557, EC 1.14.99.1
   EPA + O2 => 15(R)-HpEPE  (cytosol)
   Genes: PTGS2 or PTGS1
   Evidence: PMID 11034610
   MetaNetX MNXR103923

49. MAR02558
   15(R)-HpEPE => 15(S)-HpEPE  (cytosol)

50. MAR02559
   15(S)-HEPE + H2O <=> 15(S)-HpEPE + 2 H+  (cytosol)
   Evidence: PMID 11034610
   MetaNetX MNXR103924

51. MAR02560
   15(R)-HEPE + H2O <=> 15(R)-HpEPE + 2 H+  (cytosol)

52. MAR02561, EC 1.13.11.34
   15(R)-HEPE + O2 => 5(S),6(S)-epoxy-15(R)-HEPE + H2O  (cytosol)
   Genes: ALOX5
   MetaNetX MNXR103931

53. MAR02562, EC 3.3.2.9, 3.3.2.10
   5(S),6(S)-epoxy-15(R)-HEPE + H2O => 15-epi-lipoxin B5  (cytosol)
   Genes: EPHX2 or EPHX1
   Evidence: PMID 11034610
   MetaNetX MNXR103933

54. MAR02563, EC 3.3.2.9, 3.3.2.10
   5(S),6(S)-epoxy-15(R)-HEPE + H2O => 15-epi-lipoxin A5  (cytosol)
   Genes: EPHX2 or EPHX1
   Evidence: PMID 11034610
   MetaNetX MNXR103934

55. MAR02565, EC 1.13.11.34
   EPA + O2 => 5(S)-HpEPE  (nucleus)
   Genes: ALOX5
   Evidence: PMID 10617998
   MetaNetX MNXR103921

56. MAR02566, EC 1.14.99.1
   EPA + O2 => 15(R)-HpEPE  (nucleus)
   Genes: PTGS2 or PTGS1
   Evidence: PMID 11034610
   MetaNetX MNXR103923

57. MAR02567
   15(R)-HEPE + H2O <=> 15(R)-HpEPE + 2 H+  (nucleus)

58. MAR02568, EC 1.13.11.34
   15(R)-HEPE + O2 => 5(S),6(S)-epoxy-15(R)-HEPE + H2O  (nucleus)
   Genes: ALOX5
   Evidence: PMID 11034610
   MetaNetX MNXR103931

59. MAR02570, EC 1.14.99.1
   EPA + O2 => 15(R)-HpEPE  (endoplasmic reticulum)
   Genes: PTGS2 or PTGS1
   Evidence: PMID 11034610
   MetaNetX MNXR103923

60. MAR02571
   15(R)-HEPE + H2O <=> 15(R)-HpEPE + 2 H+  (endoplasmic reticulum)

61. MAR02572, EC 1.13.11.34
   15(R)-HEPE + O2 => 5(S),6(S)-epoxy-15(R)-HEPE + H2O  (endoplasmic reticulum)
   Genes: ALOX5
   Evidence: PMID 11034610
   MetaNetX MNXR103931

62. MAR02573, EC 3.3.2.9, 3.3.2.10
   5(S),6(S)-epoxy-15(R)-HEPE + H2O => 15-epi-lipoxin A5  (endoplasmic reticulum)
   Genes: EPHX2 or EPHX1
   Evidence: PMID 11034610
   MetaNetX MNXR103934

63. MAR02574, EC 3.3.2.9, 3.3.2.10
   5(S),6(S)-epoxy-15(R)-HEPE + H2O => 15-epi-lipoxin B5  (endoplasmic reticulum)
   Genes: EPHX2 or EPHX1
   Evidence: PMID 11034610
   MetaNetX MNXR103933

64. MAR02576, EC 1.14.99.1
   EPA + O2 => 15(R)-HpEPE  (peroxisome)
   Genes: PTGS2 or PTGS1
   Evidence: PMID 11034610
   MetaNetX MNXR103923

65. MAR02577
   15(R)-HEPE + H2O <=> 15(R)-HpEPE + 2 H+  (peroxisome)

66. MAR02578, EC 1.13.11.34
   15(R)-HEPE + O2 => 5(S),6(S)-epoxy-15(R)-HEPE + H2O  (peroxisome)
   Genes: ALOX5
   MetaNetX MNXR103931

67. MAR02579, EC 3.3.2.9, 3.3.2.10
   5(S),6(S)-epoxy-15(R)-HEPE + H2O => 15-epi-lipoxin A5  (peroxisome)
   Genes: EPHX2 or EPHX1
   Evidence: PMID 11034610
   MetaNetX MNXR103934

68. MAR02580, EC 3.3.2.9, 3.3.2.10
   5(S),6(S)-epoxy-15(R)-HEPE + H2O => 15-epi-lipoxin B5  (peroxisome)
   Genes: EPHX2 or EPHX1
   Evidence: PMID 11034610
   MetaNetX MNXR103933

69. MAR02581, EC 1.14.99.1
   EPA + H+ + NADPH + 2 O2 => H2O + NADP+ + PGH3  (cytosol)
   Genes: PTGS2 or PTGS1 or TBCB

70. MAR02583, EC 5.3.99.3
   PGH3 <=> prostaglandin E3  (cytosol)
   Genes: PTGES3 or PTGES2 or PTGES
   Evidence: PMID 12234478
   MetaNetX MNXR103930

71. MAR02582, EC 1.14.99.1
   EPA + H+ + NADPH + 2 O2 => H2O + NADP+ + PGH3  (nucleus)
   Genes: PTGS2 or PTGS1 or TBCB

72. MAR02584, EC 5.3.99.3
   PGH3 <=> prostaglandin E3  (nucleus)
   Genes: PTGES3 or PTGES2 or PTGES
   Evidence: PMID 12234478
   MetaNetX MNXR103930

73. MAR02586, EC 1.13.11.34
   (18R)-HEPE + O2 => 5,6-epoxy,(18R)-HEPE + H2O  (cytosol)
   Genes: ALOX5
   Evidence: PMID 11034610
   MetaNetX MNXR103936

74. MAR02587
   5,12,18R-TriHEPE <=> 5,6-epoxy,(18R)-HEPE + H2O  (cytosol)
   Evidence: PMID 11034610
   MetaNetX MNXR103932

Genes: FADS2, FADS1, FADS3, ELOVL5, ELOVL1, ELOVL4, ELOVL3, ELOVL7, ELOVL6, ELOVL2, HSD17B12, HACD3, HIGD2A, HACD1, HACD4, HACD2, TECR, TECRL, ACOX3, ACOX1, HADHA, EHHADH, ECI1, ECI2, ACAA1, HSD17B4, MYO5B, ALOX5, DHRS4, CBR1, CBR3, LTA4H, LTC4S, CYP4F11, CYP4F22, CYP4F2, CYP4F8, CYP4F3, GGT5, GGT1, GGTLC2, GGT7, GGT6, GGTLC3, PTGS2, PTGS1, EPHX2, EPHX1, TBCB, PTGES3, PTGES2, PTGES